One subsystem of No description (dengxiao01/model_contorl), a genome-scale metabolic model of Pseudomonas putida KT2440: 3 reactions and 3 genes.
The model file names no subsystems; reactions are grouped by the subsystem or pathway that their identifiers have in BiGG, VMH, KEGG or MetaCyc, so a group may be only a fragment of its pathway.

reaction | equation | compartment | EC | gene rule | PMID
mnxr106336 | (R)-4-hydroxy-4-methyl-2-oxoglutarate <=> 2 pyruvate | generic compartment 1 | 4.1.3.17 | galC;PP_2514 or PP_2084 | -
mnxr106486 | (2S)-2-hydroxy-4-oxobutane-1,2,4-tricarboxylate <=> pyruvate + oxaloacetate | generic compartment 1 | 4.1.3.17 | galC;PP_2514 | -
mnxr126354 | 4-carboxy-2-hydroxy-cis,cis-muconate <=> (1E)-4-oxobut-1-ene-1,2,4-tricarboxylate | generic compartment 1 | 5.3.2.8, 5.3.3.16 | galD;PP_2513 | -

Genes: galC;PP_2514, PP_2084, galD;PP_2513

Subsystem: Benzoate degradation